AGORA2 Streptococcus pneumoniae GA06083: Tryptophan metabolism
Organism: Streptococcus pneumoniae GA06083
8 reactions and 11 genes.

reaction | equation | compartment | EC | gene rule | PMID
anthranilate synthase | chorismate + L-glutamine → anthranilate + L-glutamate + H+ + Pyruvate | cytosol | 4.1.3.27 | 760750.3.1713_2.peg or 760750.3.1714_1.peg | -
anthranilate phosphoribosyltransferase | anthranilate + 5-Phospho-alpha-D-ribose 1-diphosphate → Diphosphate + N-(5-Phospho-D-ribosyl)anthranilate | cytosol | 2.4.2.18 | 760750.3.1712_5.peg | -
phosphoribosylanthranilate isomerase | N-(5-Phospho-D-ribosyl)anthranilate ⇌ 1-(2-Carboxyphenylamino)-1-deoxy-D-ribulose 5-phosphate | cytosol | 5.3.1.24 | 760750.3.1710_6.peg | -
indole-3-glycerol-phosphate synthase | 1-(2-Carboxyphenylamino)-1-deoxy-D-ribulose 5-phosphate + H+ → C-(3-Indolyl)-glycerol 3-phosphate + CO2 + H2O | cytosol | 4.1.1.48 | 760750.3.1711_9.peg | -
tryptophan synthase (indoleglycerol phosphate) | C-(3-Indolyl)-glycerol 3-phosphate + L-serine → Glyceraldehyde 3-phosphate + H2O + L-tryptophan | cytosol | 4.2.1.20 | 760750.3.1708_10.peg or 760750.3.1709_11.peg | -
(1S,2R)-1-C-(indol-3-yl)glycerol 3-phosphate | C-(3-Indolyl)-glycerol 3-phosphate ⇌ Glyceraldehyde 3-phosphate + Indole | cytosol | 4.2.1.20 | CN69_RS11380 and CN69_RS11375 | -
tryptophan synthase (indole) | Indole + L-serine → H2O + L-tryptophan | cytosol | 4.2.1.122, 4.2.1.20 | CN69_RS11380 and CN69_RS11375 | -
anthranilate synthase 2 | chorismate + Ammonium → anthranilate + H2O + H+ + Pyruvate | cytosol | 4.1.3.27 | CN69_RS11405 and CN69_RS11400 | -

Genes: 760750.3.1712_5.peg, 760750.3.1713_2.peg, 760750.3.1714_1.peg, CN69_RS11405, CN69_RS11400, 760750.3.1711_9.peg, 760750.3.1710_6.peg, 760750.3.1708_10.peg, 760750.3.1709_11.peg, CN69_RS11380, CN69_RS11375